One subsystem of Fischerella-sp-NIES-3754 (paromita98/RECONSTRUCTION-OF-GENOME-SCALE-METABOLIC-MODEL), a genome-scale metabolic model of an organism or community that the file does not name: 30 reactions and 1 gene.

1. NAD+ phosphohydrolase, EC 3.6.1.23, 3.6.1.9, 3.6.1.19
   H2O + NAD => 2 H+ + AMP + Nicotinamide ribonucleotide  (cytosol)

2. Nicotinamide ribonucleotide phosphohydrolase, EC 3.1.3.5
   H2O + Nicotinamide ribonucleotide => Phosphate + N-Ribosylnicotinamide  (cytosol)
   Genes: NZ_AP017305_1_5459345_5458563

3. FAD nucleotidohydrolase, EC 3.6.1.23, 3.6.1.9, 3.6.1.19
   H2O + FAD => 2 H+ + AMP + FMN  (cytosol)

4. Adenosine 5'-monophosphate phosphohydrolase, EC 3.1.3.5
   H2O + AMP => Phosphate + Adenosine  (cytosol)
   Genes: NZ_AP017305_1_5459345_5458563

5. UDP-glucose glucophosphohydrolase, EC 3.6.1.23, 3.6.1.9, 3.6.1.19
   H2O + UDP-glucose => 2 H+ + UMP + Glucose-1-phosphate  (cytosol)

6. Uridine 5'-monophosphate phosphohydrolase, EC 3.1.3.5
   H2O + UMP => Phosphate + Uridine  (cytosol)
   Genes: NZ_AP017305_1_5459345_5458563

7. GTP diphosphohydrolase (diphosphate-forming), EC 3.6.1.23, 3.6.1.9, 3.6.1.19
   H2O + GTP => PPi + 2 H+ + GMP  (cytosol)

8. Guanosine 5'-monophosphate phosphohydrolase, EC 3.1.3.5
   H2O + GMP => Phosphate + Guanosine  (cytosol)
   Genes: NZ_AP017305_1_5459345_5458563

9. 3'-phosphoadenylyl-sulfate sulfohydrolase, EC 3.6.1.23, 3.6.1.9, 3.6.1.19
   H2O + 3-phosphoadenylylsulfate => 2 H+ + Adenosine 3-5-bisphosphate + Sulfate  (cytosol)

10. Cytidine-5'-monophosphate phosphohydrolase, EC 3.1.3.5
   H2O + CMP => Phosphate + Cytidine  (cytosol)
   Genes: NZ_AP017305_1_5459345_5458563

11. Uridine triphosphate pyrophosphohydrolase, EC 3.6.1.23, 3.6.1.9, 3.6.1.19
   H2O + UTP => PPi + 2 H+ + UMP  (cytosol)

12. Inosine 5'-triphosphate pyrophosphohydrolase, EC 3.6.1.23, 3.6.1.9, 3.6.1.19
   H2O + ITP => PPi + 2 H+ + IMP  (cytosol)

13. Inosine 5'-monophosphate phosphohydrolase, EC 3.1.3.5
   H2O + IMP => Phosphate + Inosine  (cytosol)
   Genes: NZ_AP017305_1_5459345_5458563

14. Thymidylate 5'-phosphohydrolase, EC 3.1.3.5
   H2O + dTMP => Phosphate + Thymidine  (cytosol)
   Genes: NZ_AP017305_1_5459345_5458563

15. 2'-Deoxycytidine 5'-monophosphate phosphohydrolase, EC 3.1.3.5
   H2O + dCMP => Phosphate + Deoxycytidine  (cytosol)
   Genes: NZ_AP017305_1_5459345_5458563

16. 2'-Deoxyguanosine 5'-triphosphate diphosphohydrolase, EC 3.6.1.23, 3.6.1.9, 3.6.1.19
   H2O + dGTP => PPi + 2 H+ + dGMP  (cytosol)

17. 2'-Deoxyguanosine 5'-monophosphate phosphohydrolase, EC 3.1.3.5
   H2O + dGMP => Phosphate + Deoxyguanosine  (cytosol)
   Genes: NZ_AP017305_1_5459345_5458563

18. 2'-Deoxyadenosine 5'-monophosphate phosphohydrolase, EC 3.1.3.5
   H2O + dAMP => Phosphate + Deoxyadenosine  (cytosol)
   Genes: NZ_AP017305_1_5459345_5458563

19. dUTP nucleotidohydrolase, EC 3.6.1.23, 3.6.1.9, 3.6.1.19
   H2O + dUTP => PPi + 2 H+ + dUMP  (cytosol)

20. 2'-Deoxyuridine 5'-monophosphate phosphohydrolase, EC 3.1.3.5
   H2O + dUMP => Phosphate + Deoxyuridine  (cytosol)
   Genes: NZ_AP017305_1_5459345_5458563

21. XTP pyrophosphohydrolase, EC 3.6.1.23, 3.6.1.9, 3.6.1.19
   H2O + XTP => PPi + 2 H+ + XMP  (cytosol)

22. Xanthosine 5'-phosphate phosphohydrolase, EC 3.1.3.5
   H2O + XMP => Phosphate + Xanthosine  (cytosol)
   Genes: NZ_AP017305_1_5459345_5458563

23. Deamino-NAD+ nucleotidohydrolase, EC 3.6.1.23, 3.6.1.9, 3.6.1.19
   H2O + Deamido-NAD => 2 H+ + AMP + Nicotinate ribonucleotide  (cytosol)

24. Nicotinate D-ribonucleotide phosphohydrolase, EC 3.1.3.5
   H2O + Nicotinate ribonucleotide => Phosphate + Nicotinate D-ribonucleoside  (cytosol)
   Genes: NZ_AP017305_1_5459345_5458563

25. Dephospho-CoA nucleotidohydrolase, EC 3.6.1.23, 3.6.1.9, 3.6.1.19
   H2O + Dephospho-CoA => 2 H+ + AMP + Phosphopantetheine  (cytosol)

26. 2'-Deoxyinosine-5'-triphosphate pyrophosphohydrolase, EC 3.6.1.23, 3.6.1.9, 3.6.1.19
   H2O + dITP => PPi + 2 H+ + dIMP  (cytosol)

27. 5'-nucleotidase (dIMP), EC 3.1.3.5
   H2O + dIMP => Phosphate + Deoxyinosine  (cytosol)
   Genes: NZ_AP017305_1_5459345_5458563

28. 5'-ribonucleotide phosphohydrolase, EC 3.1.3.5
   H2O + 5'-Ribonucleotide => Phosphate + H+ + Ribonucleoside  (cytosol)
   Genes: NZ_AP017305_1_5459345_5458563

29. Dinucleotide nucleotidohydrolase, EC 3.6.1.23, 3.6.1.9, 3.6.1.19
   H2O + Dinucleotide => 2 Mononucleotide  (cytosol)

30. inosine triphosphate pyrophosphatase, EC 3.6.1.23, 3.6.1.9, 3.6.1.19
   H2O + 6-Thioinosine-5'-triphosphate => PPi + H+ + 6-Thioinosine 5'-monophosphate  (cytosol)

Subsystem: tunicamycin biosynthesis